Phenylalanine metabolism in an organism or community that the file does not name
Subsystem of GEM_ADVE_OB3b_pMMO_RA (junwony/OB3b_GEM), a genome-scale metabolic model of an organism or community that the file does not name. It holds 6 reactions and 9 genes.
The model file names no subsystems; reactions are grouped by the subsystem or pathway that their identifiers have in BiGG, VMH, KEGG or MetaCyc, so a group may be only a fragment of its pathway.

1. L-Phenylalanine,tetrahydrobiopterin:oxygen oxidoreductase (4-hydroxylating) (rxn01315_c0), EC 1.14.16.1
   O2 + L-Phenylalanine + Tetrahydrobiopterin → H2O + L-Tyrosine + Dihydrobiopterin  (cytosol)
   Genes: ADVE02_v2_13212
   Rhea 30790; KEGG R01795; MetaNetX MNXR138702, MNXR139066

2. L-phenylalanine carboxy-lyase (phenylethylamine-forming) (rxn00497_c0), EC 4.1.1.53, 4.1.1.28
   L-Phenylalanine + H+ → CO2 + Phenethylamine  (cytosol)
   Genes: ADVE02_v2_12593 and ADVE02_v2_12155
   Rhea 19720, 19718; KEGG R00699; MetaNetX MNXR102650

3. (S)-3-hydroxyacyl-CoA:NAD+ oxidoreductase (rxn04750_c0), EC 1.1.1.35, 1.1.1.157
   NAD + 4 H+ + (3S)-3-Hydroxyadipyl-CoA ⇌ NADH + 3-Oxoadipyl-CoA  (cytosol)
   Genes: ADVE02_v2_11873 and ADVE02_v2_10747
   Rhea 34854; KEGG R06941; MetaNetX MNXR100555

4. 4-hydroxy-2-oxopentanoate pyruvate-lyase (acetaldehyde-forming) (rxn00540_c0), EC 4.1.3.39
   Pyruvate + Acetaldehyde ⇌ 4-Hydroxy-2-oxovalerate  (cytosol)
   Genes: ADVE02_v2_13090
   Rhea 22627; KEGG R00750; MetaNetX MNXR116061, MNXR100679

5. L-Phenylalanine:2-oxoglutarate aminotransferase (rxn00493_c0), EC 2.6.1.5, 2.6.1.57, 2.6.1.58, 2.6.1.9, 2.6.1.1
   2-Oxoglutarate + L-Phenylalanine ⇌ L-Glutamate + Phenylpyruvate  (cytosol)
   Genes: ADVE02_v2_13657 and ADVE02_v2_13277
   Rhea 25155; KEGG R00694; MetaNetX MNXR126234, MNXR138701

6. Phenylpyruvate:oxygen oxidoreductase (hydroxylating,decarboxylating) (rxn00999_c0), EC 1.13.11.27
   O2 + Phenylpyruvate → CO2 + 2-Hydroxyphenylacetate  (cytosol)
   Genes: ADVE02_v2_13981
   Rhea 31110, 31108; KEGG R01372; MetaNetX MNXR138718, MNXR126511